One subsystem of KBase model GCF_000092505.1, a genome-scale metabolic model of Leuconostoc kimchii IMSNU 11154: 7 reactions and 5 genes.
The model file names no subsystems; reactions are grouped by the subsystem or pathway that their identifiers have in BiGG, VMH, KEGG or MetaCyc, so a group may be only a fragment of its pathway.

reaction | equation | compartment | EC | gene rule | PMID
hydrogenase (ubiquinone-8: 2 protons) | 2 H+ [cytosol] + H2 [cytosol] + Ubiquinone-8 [cytosol] → 2 H+ [extracellular space] + Ubiquinol-8 [cytosol] | several | 1.18.99.1 | LKI_RS02995 | -
quinone reductase | NADH + H+ + 2-Demethylmenaquinone 8 → NAD + 2-Demethylmenaquinol 8 | cytosol | 1.6.5.2, 1.6.5.3 | LKI_RS05630 | -
NAD(P) transhydrogenase | NADH [cytosol] + NADP [cytosol] + 2 H+ [extracellular space] ⇌ NAD [cytosol] + NADPH [cytosol] + 2 H+ [cytosol] | several | 1.6.1.1 | LKI_RS00005 | -
lactate oxidation | L-Lactate + Ubiquinone-8 → Pyruvate + Ubiquinol-8 | cytosol | 1.1.2.3 | LKI_RS06505 | -
NADH dehydrogenase (menaquinone-8 & 0 protons) | NADH + H+ + Menaquinone 8 → NAD + Menaquinol 8 | cytosol | 1.6.5.3 | LKI_RS05630 | -
cytochrome oxidase bd (menaquinol-8: 2 protons) | 0.5 O2 [cytosol] + 2 H+ [cytosol] + Menaquinol 8 [cytosol] → H2O [cytosol] + 2 H+ [extracellular space] + Menaquinone 8 [cytosol] | several | - | LKI_RS02995 or LKI_RS02990 | -
L-Lactate dehydrogenase (menaquinone) | L-Lactate + Menaquinone 8 → Pyruvate + Menaquinol 8 | cytosol | 1.1.2.3 | LKI_RS06505 | -

Genes: LKI_RS02995, LKI_RS05630, LKI_RS00005, LKI_RS06505, LKI_RS02990

Subsystem: Oxidative Phosphorylation